One subsystem of Prokaryote_Universal (emmamglass/reconstructor), a genome-scale metabolic model of an organism or community that the file does not name: 4 reactions.
The model file names no subsystems; reactions are grouped by the subsystem or pathway that their identifiers have in BiGG, VMH, KEGG or MetaCyc, so a group may be only a fragment of its pathway.

- O2 + L-Gulonolactone => H2O2 + L-xylo-hex-3-ulono-1,4-lactone in the cytosol. GLO, no gene assigned.
- L-xylo-hex-3-ulono-1,4-lactone <=> L-Ascorbate + H+ in the cytosol. RXN-8784, no gene assigned.
- O2 + L-Gulonolactone => H2O2 + L-xylo-hex-3-ulono-1,4-lactone in the cytosol. GLO, no gene assigned.
- H2O + UDPglucuronate <=> UDP + D-glucuronic acid in the cytosol. RXN3DJ-64 (EC 3.2.1.-), no gene assigned.

Subsystem: L-ascorbate biosynthesis IV